AGORA2 Acinetobacter baumannii ABNIH3: Nucleotide salvage pathway
Organism: Acinetobacter baumannii ABNIH3
3 reactions and 2 genes.

- Guanine + 5-Phospho-alpha-D-ribose 1-diphosphate => GMP + Diphosphate in the cytosol. Guanine Phosphoribosyltransferase (EC 2.4.2.22, 2.4.2.7, 2.4.2.8), encoded by ABNIH3_RS21665.
- Hypoxanthine + 5-Phospho-alpha-D-ribose 1-diphosphate => IMP + Diphosphate in the cytosol. Hypoxanthine Phosphoribosyltransferase (Hypoxanthine) (EC 2.4.2.8), encoded by ABNIH3_RS21665.
- 5-Phospho-alpha-D-ribose 1-diphosphate + uracil => Diphosphate + UMP in the cytosol. uracil phosphoribosyltransferase (EC 2.4.2.9), encoded by unknown gene and ABNIH3_RS24185.

Genes: ABNIH3_RS21665, ABNIH3_RS24185